Cardiolipin Biosynthesis CL(10:0/12:0/i-13:0/16:0) (SMP0598622)

Organism: Rattus norvegicus
Category: Metabolite Pathway / Metabolic
Propagated by homology from SMP0176788

Description
Cardiolipin (CL) is an important component of the inner mitochondrial membrane where it constitutes about 20% of the total lipid composition. It is essential for the optimal function of numerous enzymes that are involved in mitochondrial energy metabolism (Wikipedia). Cardiolipin biosynthesis occurs mainly in the mitochondria, but there also exists an alternative synthesis route for CDP-diacylglycerol that takes place in the endoplasmic reticulum. This second route may supplement this pathway. All membrane-localized enzymes are coloured dark green in the image. First, dihydroxyacetone phosphate (or glycerone phosphate) from glycolysis is used by the cytosolic enzyme glycerol-3-phosphate dehydrogenase [NAD(+)] to synthesize sn-glycerol 3-phosphate. Second, the mitochondrial outer membrane enzyme glycerol-3-phosphate acyltransferase esterifies an acyl-group to the sn-1 position of sn-glycerol 3-phosphate to form 1-acyl-sn-glycerol 3-phosphate (lysophosphatidic acid or LPA). Third, the enzyme 1-acyl-sn-glycerol-3-phosphate acyltransferase converts LPA into phosphatidic acid (PA or 1,2-diacyl-sn-glycerol 3-phosphate) by esterifying an acyl-group to the sn-2 position of the glycerol backbone. PA is then transferred to the inner mitochondrial membrane to continue cardiolipin synthesis. Fourth, magnesium-dependent phosphatidate cytidylyltransferase catalyzes the conversion of PA into CDP-diacylglycerol. Fifth, CDP-diacylglycerol--glycerol-3-phosphate 3-phosphatidyltransferase synthesizes phosphatidylglycerophosphate (PGP). Sixth, phosphatidylglycerophosphatase and protein-tyrosine phosphatase dephosphorylates PGP to form phosphatidylglycerol (PG). Last, cardiolipin synthase catalyzes the synthesis of cardiolipin by transferring a phosphatidyl group from a second CDP-diacylglycerol to PG. It requires a divalent metal cation cofactor.

References
PMID 15057822, PMID 22673903, PMID 15489334, PMID 15632090